One subsystem of AGORA2 Streptococcus agalactiae CCUG 49086, a genome-scale metabolic model of Streptococcus agalactiae CCUG 49086, version 2.01: 3 reactions and 7 genes.

- Glycodeoxycholic Acid + H2O => deoxycholic acid + Glycine + H+ in the extracellular space. Glycodeoxycholate hydrolysis by bile salt hydrolase (EC 3.5.1.24), encoded by SAG0078_RS120435 or SAG0078_RS119360 or QOR44_RS09060 or QOR44_RS00735 or WP_000192161.1 or WP_001254335.1.
- 3alpha,7alpha,12alpha,24-Tetrahydroxy-5beta-cholestanoyl-CoA + NAD+ <=> 3alpha,7alpha,12alpha-trihydroxy-24-oxo-5beta-cholestan-26-oyl-CoA(4-) + H+ + NADH in the cytosol. rxn03289, encoded by SAG0078_RS114285.
- H2O + Taurodeoxycholic acid => deoxycholic acid + Taurine in the extracellular space. Taurodeoxycholate hydrolysis by bile salt hydrolase (EC 3.5.1.24), encoded by SAG0078_RS119360 or SAG0078_RS120435 or QOR44_RS09060 or WP_000192161.1 or WP_001254335.1 or QOR44_RS00735.

Genes: SAG0078_RS120435, SAG0078_RS119360, QOR44_RS09060, QOR44_RS00735, WP_000192161.1, WP_001254335.1, SAG0078_RS114285

Subsystem: Bile acid metabolism